Amino acids and related molecules in an organism or community that the file does not name
Subsystem of SRR9275272.asm1 (Gibbons-Lab/2021_microbiome_course_data), a genome-scale metabolic model of an organism or community that the file does not name. It holds 17 reactions and 13 genes.
The model file names no subsystems; reactions are grouped by the subsystem or pathway that their identifiers have in BiGG, VMH, KEGG or MetaCyc, so a group may be only a fragment of its pathway.

1. Tetrahydrodipicolinate acetyltransferase (APATi), EC 2.3.1.-, 2.3.1.89
   Acetyl-CoA + H2O + 2,3,4,5-Tetrahydrodipicolinate <-> N Acetyl L 2 amino 6 oxopimelate + CoA  (cytosol)
   Rhea 13085, 13086; KEGG R04364; MetaNetX MNXR95864

2. Acetyl L L diaminopimelate aminotransferase (APTA1i)
   N Acetyl L 2 amino 6 oxopimelate + L-Glutamate -> N6 Acetyl LL 2 6 diaminopimelate + 2-Oxoglutarate  (cytosol)
   Genes: k141_80_91
   MetaNetX MNXR95903

3. N6 acetyl LL 2 6 diaminoheptanedioate amidohydrolase (ADPDA)
   N6 Acetyl LL 2 6 diaminopimelate + H2O <-> LL-2,6-Diaminoheptanedioate + Acetate  (cytosol)
   MetaNetX MNXR95477

4. Histidinol phosphate transaminase (HSTPTr), EC 2.6.1.9
   L-Glutamate + 3-(Imidazol-4-yl)-2-oxopropyl phosphate <-> 2-Oxoglutarate + L-Histidinol phosphate  (cytosol)
   Genes: k141_12_138
   Rhea 23744, 23745; KEGG R03243; MetaNetX MNXR95852

5. Dihydroxy acid dehydratase  2 3 dihydroxy 3 methylpentanoate (DHAD3)
   (R)-2,3-Dihydroxy-3-methylpentanoate -> R 2 Oxo 3 methylpentanoate + H2O  (cytosol)
   Genes: k141_54_68
   MetaNetX MNXR97360

6. Isoleucine dehydrogenase (ILEDHr), EC 1.4.1.20, 1.4.1.9
   H2O + L-Isoleucine + NAD+ <-> R 2 Oxo 3 methylpentanoate + H+ + NADH + Ammonium  (cytosol)
   MetaNetX MNXR100816

7. Imidazole glycerol 3 phosphate synthase (IG3PS_1), EC 2.4.2.-, 4.1.3.-
   L-Glutamine + 5-[(5-phospho-1-deoxyribulos-1-ylamino)methylideneamino]-1-(5-phosphoribosyl)imidazole-4-carboxamide -> 5-Amino-1-(5-Phospho-D-ribosyl)imidazole-4-carboxamide + D-erythro-1-(Imidazol-4-yl)glycerol 3-phosphate + L-Glutamate + H+  (cytosol)
   Genes: k141_75_139 or (k141_75_139 and k141_75_141)
   Rhea 24793, 24794; KEGG R04558; MetaNetX MNXR100811

8. Imidazoleglycerol phosphate dehydratase (IGPDH_1), EC 4.2.1.19
   D-erythro-1-(Imidazol-4-yl)glycerol 3-phosphate -> H2O + 3-(Imidazol-4-yl)-2-oxopropyl phosphate  (cytosol)
   Genes: k141_12_137
   Rhea 11040, 11041; KEGG R03457; MetaNetX MNXR100813

9. Imidazolonepropionase (IZPN_1), EC 3.5.2.7
   4-Imidazolone-5-propanoate + H2O -> N-Formimidoyl-L-glutamate  (cytosol)
   Genes: k141_65_66
   Rhea 23660, 23661; KEGG R02288; MetaNetX MNXR100896

10. L amino acid ligase  L glycine L glycine (LAAL1)
   ATP + 2 Glycine -> ADP + Glycylglycine + H+ + Phosphate  (cytosol)
   Genes: k141_56_30
   MetaNetX MNXR100956

11. L methionine R oxide reductase  trdrd (METSR_R1)
   L methionine R oxide + Reduced thioredoxin -> H2O + L-Methionine + Oxidized thioredoxin  (cytosol)
   MetaNetX MNXR101485

12. L methionine S oxide reductase  trdrd (METSR_S1), EC 1.8.4.13, 1.8.4.14
   L Methionine S oxide + Reduced thioredoxin -> H2O + L-Methionine + Oxidized thioredoxin  (cytosol)
   Genes: k141_54_43
   KEGG R02025; MetaNetX MNXR101484

13. Phosphoribosyl AMP cyclohydrolase (PRAMPC_1), EC 3.5.4.19
   H2O + 1-(5-Phosphoribosyl)-AMP -> 1-(5-Phosphoribosyl)-5-[(5-phosphoribosylamino)methylideneamino]imidazole-4-carboxamide  (cytosol)
   Genes: k141_75_138
   Rhea 20049, 20050; KEGG R04037; MetaNetX MNXR103154

14. Sulfinoalanine decarboxylase (SALADC2), EC 4.1.1.15, 4.1.1.29
   L-Cysteate + H+ -> CO2 + Taurine  (cytosol)
   Rhea 25221, 25222; KEGG R01682; MetaNetX MNXR101032

15. O succinylhomoserine lyase  methanethiol (SHSL3), EC 4.2.99.9
   Methanethiol + O-Succinyl-L-homoserine -> H+ + L-Methionine + Succinate  (cytosol)
   Genes: k141_54_160
   MetaNetX MNXR104383

16. Tryptophanase  L cysteine (TRPAS1), EC 4.4.1.1, 4.4.1.28, 4.4.1.8
   L-Cysteine + H2O -> Hydrogen sulfide + Ammonium + Pyruvate  (cytosol)
   Genes: k141_61_232
   Rhea 24931, 24932; KEGG R00782; MetaNetX MNXR96994

17. 2 keto 4 methylthiobutyrate transamination (UNK5)
   2-keto-4-methylthiobutyrate + L-Aspartate -> L-Methionine + Oxaloacetate  (cytosol)
   Genes: k141_52_106
   MetaNetX MNXR105129

Genes: k141_80_91, k141_54_68, k141_12_138, k141_75_139, k141_75_141, k141_12_137, k141_65_66, k141_56_30, k141_54_43, k141_75_138, k141_54_160, k141_61_232, k141_52_106